AGORA2 Klebsiella pneumoniae UHKPC57: Exchange/demand reaction
Organism: Klebsiella pneumoniae UHKPC57
256 reactions and 114 genes.
Reactions are grouped by the subsystem they have in other AGORA2 strains.

1. Demand for ATP, Cytosolic
   ATP + H2O => ADP + H+ + phosphate  (cytoplasm)

2. DNA replication
   => DNA replication  (cytoplasm)
   Genes: HK60_RS12265 and unknown gene and HK60_RS21240 and (HK60_RS13140 or HK60_RS06955 or WP_004182056.1) and HK60_RS09935 and HK60_RS12845 and (WP_004179471.1 or HK60_RS03675) and HK60_RS23220 and unknown genes and (HK60_RS09920 or WP_004173845.1) and HK60_RS01040 and (HK60_RS14210 or WP_000155904.1 or WP_004149864.1) and unknown gene and HK60_RS18535 and unknown genes and HK60_RS09930 and HK60_RS10525 and HK60_RS04270 and HK60_RS12810 and (WP_020324481.1 or HK60_RS20535) and unknown gene

3. Protein biosynthesis
   => Protein biosynthesis  (cytoplasm)
   Genes: HK60_RS06465 and HK60_RS01565 and HK60_RS19855 and HK60_RS01510 and unknown gene and HK60_RS22905 and HK60_RS06030 and (HK60_RS16650 or HK60_RS0127010) and HK60_RS01505 and HK60_RS01600 and HK60_RS24455 and HK60_RS01480 and HK60_RS07745 and HK60_RS24825 and HK60_RS24185 and HK60_RS25605 and HK60_RS14650 and HK60_RS10570 and HK60_RS01500 and HK60_RS24830 and HK60_RS15065 and HK60_RS25595 and HK60_RS01535 and HK60_RS01540 and HK60_RS01555 and unknown gene and HK60_RS02120 and HK60_RS24460 and HK60_RS20970 and HK60_RS06780 and HK60_RS01590 and HK60_RS09940 and HK60_RS01060 and HK60_RS01485 and HK60_RS08200 and HK60_RS14900 and HK60_RS24190 and HK60_RS06450 and HK60_RS00785 and HK60_RS0126685 and HK60_RS00795 and HK60_RS11130 and HK60_RS25600 and (HK60_RS24960 or HK60_RS20370) and HK60_RS01595 and HK60_RS22075 and HK60_RS01560 and HK60_RS23095 and HK60_RS01470 and HK60_RS25610 and HK60_RS00965 and HK60_RS00790 and unknown gene and HK60_RS01525 and HK60_RS01570 and HK60_RS14895 and HK60_RS01550 and HK60_RS10170 and HK60_RS01580 and HK60_RS01490 and HK60_RS14215 and HK60_RS05480 and HK60_RS19865 and HK60_RS01530 and HK60_RS07730 and HK60_RS25615 and HK60_RS07735 and (HK60_RS01440 or WP_004150007.1) and HK60_RS01520 and HK60_RS01515 and HK60_RS15070 and (HK60_RS08280 or HK60_RS25865) and HK60_RS01545 and (HK60_RS29755 or HK60_RS16655) and HK60_RS01585 and unknown gene and HK60_RS01575

4. RNA transcription
   => RNA transcription  (cytoplasm)
   Genes: unknown gene and HK60_RS00805 and (WP_004151535.1 or HK60_RS29345) and HK60_RS06455 and HK60_RS02195 and unknown gene and (WP_002918252.1 or HK60_RS05460) and unknown gene and HK60_RS13860 and HK60_RS00800 and HK60_RS01475 and HK60_RS12720 and (HK60_RS14205 or WP_004174339.1)

Boundary reactions, cytoplasm, leaves the system: 2-(Hydroxymethyl)phenol; 4-Hydroxy-benzyl alcohol; 5-deoxyribose; 5-Methylthio-D-ribose; S-Adenosyl-4-methylthio-2-oxobutanoate; Hydroquinone; Sodium; Biotin; 5-Deoxyadenosine; KDO(2)-lipid IV(A) with laurate; [ThiS protein].

Boundary reactions, cytoplasm, both ways: 4,5-dihydroxy-2,3-pentanedione; Produced biomass; 5,6-Dimethylbenzimidazole; Sulfur; Thiocarboxy-[ThiS protein].

Boundary reactions, extracellular, both ways: (S)-propane-1,2-diol; Propane-1,3-diol; 1,5-Diaminopentane; 2-Dehydro-3-deoxy-D-gluconate; 2-Demethylmenaquinone 8; 2-Hydroxyphenylacetate; (3,4-dihydroxyphenyl)acetate; L-dopa; 3-Hydroxyphenylacetate; 4-Aminobutanoate; (4-hydroxyphenyl)acetaldehyde; 5-Aminosalicylic Acid (Mesalamine); 5-Fluorouracil; 7-Aminoclonazepam; chenodeoxycholate; L-cysteate(1-); L-arabinitol; Acetate; N-Acetyl-5-Aminosalicylic Acid; Acetaldehyde; N-acetyl-D-glucosamine; N-Acetylisoniazid; (R)-Acetoin; Adenosine; Adenosylcobalamin; 2-Oxoglutarate; D-alanine; L-alanine; L-alanyl-L-aspartate; L-alanyl-L-glutamine; L-alanyl-L-glutamate; L-alanylglycine; L-alanyl-L-histidine; L-alanyl-L-leucine; L-alanyl-L-threonine; Allantoin; 7-Amino Nitrozepam; L-arabinose; Arabinotriose; Arbutin; L-arginine; arsenite; arsenate; L-aspartate; (R)-3-hydroxybutyrate; R R 2 3 Butanediol; butanesulfonate; benzoate; Benzamide; calcium(2+); Cob(I)alamin; Cob(II)alamin; Cadmium; cellobiose; L-cysteinylglycine; Chloramphenicol; Choline; Cholate; Citrate; Chloride; Carbon dioxide; Co2+; cytosine; Cu2+; Cytidine; Clonazepam; 2-deoxyadenosine; deoxycholic acid; Deoxycytidine; Gemcitabine; 2,2-Difluorodeoxyuridine; glycochenodeoxycholate; Deoxyguanosine; 2,3-dihydroxicinnamic acid; 3-(2,3-Dihydroxyphenyl)propanoate; Diacetyl; Deoxyinosine; Dimethyl sulfide; Dimethyl sulfoxide; Dopamine; 2-deoxy-D-ribose; Deoxyuridine; Ethanolamine; ethanesulfonate; Ethanol; formaldehyde; 5-Fluorocytosine; Fe2+; Fe3+; Ferrichrome; Formate; D-Fructose; L-Fucose 1-phosphate; L-fucose; Fumarate; D-Glucose 6-phosphate; D-Galactose; D-Galactarate; D-Galactonate; galactitol; D-Galacturonate; D-Glucosamine; glycocholate; D-glucose; D-gluconate; D-glucarate(2-); D-glucuronate; L-glutamine; L-glutamate; Glycine; Glycyl-L-asparagine; Glycyl-L-aspartate; glycine betaine; Glycerol; Glycerol 3-phosphate; Gly-Cys; Glycyl-L-glutamine; Glycyl-L-glutamate; Glycylleucine; Glycyl-L-methionine; Glycylphenylalanine; Glycylproline; Glycyl-L-tyrosine; Guanosine; proton; Hydrogen; Water; Hexadecanoate (n-C16:0); hexanesulfonate; Hg2+; L-histidine; Hypoxanthine; L-isoleucine; myo-inositol; Inosine; Isethionic acid; Isoniazid; potassium; Kestose (2 fru, 1 glc inulin-type fructo-oligosaccharide); Kestopentaose (4 fru, 1 glc inulin-type fructo-oligosaccharide); Kestotetraose (3 fru, 1 glc inulin-type fructo-oligosaccharide); D-lactate; L-lactate; Lactulose; Lactose; L-leucine; L-lysine; L-malate; Maltose; Maltohexaose.

Boundary reactions, extracellular, both ways: maltotriose; D-Mannose; D-Mannose 6-phosphate; mannotriose (beta-1,4); Melibiose; methanol; D-Methionine; L-methionine; L-methionyl-L-alanine; L-methionine-R-sulfoxide; L-Methionine Sulfoxide; magnesium; methylammonium; Mn2+; D-Mannitol; 3-(n-Morpholino)Propanesulfonic Acid; Menaquinone 8; methanesulfonate; Sodium; Nicotinate; Nicotinamide; Nitrosochloramphenicol; Ammonium; nickel; NMN; Nitrite; Nitrate; Nitrazepam, Benzalin, Neozepam; O2; octadecanoate (n-C18:0); Ornithine; oxalate(2-); Lead; p-Cresol; L-phenylalanine; Protoheme; hydrogenphosphate; Pimelate; (R)-Pantothenate; Diphosphate; Phenylpropanoate; L-proline; Putrescine; R406; R788 (Fostamatinib); Raffinose; D-ribose; Riboflavin; L-Rhamnose; Salicin; D-glucitol; selenate; selenite; D-serine; L-serine; Siroheme; sulfate; Spermidine; L-Sorbose; Stachyose; Succinate; Sucrose; sulfoacetate; Taurine; taurocholate; taurochenodeoxycholate; Taurodeoxycholic acid; Thiamin; L-threonine; Thymidine; trimethylamine; Trimethylamine N-oxide; Trehalose; L-tryptophan; thiosulfate(2-); tetradecanoate (n-C14:0); Tyramine; L-tyrosine; uracil; Urea; Uridine; L-valine; Xanthine; aldehydo-D-xylose; Xylooligosaccharide, xylotetraose; Zinc.